One subsystem of Lactobacillus rhamnosus strain Lrh7 (Tjmoutinho/Lactobacillus), a genome-scale metabolic model of Lacticaseibacillus rhamnosus: 3 reactions and 6 genes.
The model file names no subsystems; reactions are grouped by the subsystem or pathway that their identifiers have in BiGG, VMH, KEGG or MetaCyc, so a group may be only a fragment of its pathway.

1. 2-phenylacetamide amidohydrolase, EC 3.5.1.4
   H2O + H+ + 2-Phenylacetamide <=> NH3 + PACT  (cytosol)
   Genes: 47715_._152_._peg_._2155

2. acetaldehyde:NAD+ oxidoreductase (CoA-acetylating), EC 1.2.1.10
   NAD + CoA + Acetaldehyde <=> NADH + Acetyl-CoA + H+  (cytosol)
   Genes: 47715_._152_._peg_._1518

3. L-Phenylalanine:2-oxoglutarate aminotransferase, EC 2.6.1.1, 2.6.1.5, 2.6.1.57
   2-Oxoglutarate + L-Phenylalanine <=> L-Glutamate + Phenylpyruvate  (cytosol)
   Genes: (47715_._152_._peg_._2738 or 47715_._152_._peg_._2911) or (47715_._152_._peg_._813 or 47715_._152_._peg_._824)

Genes: 47715_._152_._peg_._2155, 47715_._152_._peg_._1518, 47715_._152_._peg_._2738, 47715_._152_._peg_._2911, 47715_._152_._peg_._813, 47715_._152_._peg_._824

Subsystem: Phenylalanine metabolism